modelKMX_PHO (edkerk/pcSecYeastSpecies): Transport (part 73 of 101)
Organism: an organism or community that the file does not name
21476 reactions and 269 genes.
The model file names no subsystems; reactions are grouped by the subsystem or pathway that their identifiers have in BiGG, VMH, KEGG or MetaCyc, so a group may be only a fragment of its pathway.

- KLMA_30141_sp [endoplasmic reticulum] → KLMA 30141 sp [cytoplasm]. KLMA_30141_export sp to cytosol, no gene assigned.
- 8 Ubiquitin for Transfer [cytoplasm] + KLMA_30141_misf_G5 [endoplasmic reticulum] → 8 Ubiquitin [cytoplasm] + KLMA 30141 misf G6 [cytoplasm]. KLMA_30141_Survaliancecplx formation of misfoled protein_Yos9p_Hrd1p_Hrd3p, no gene assigned.
- H2O [cytoplasm] + GTP [cytoplasm] + KLMA 30141 mature[Golgi] [Golgi] → H+ [cytoplasm] + phosphate [cytoplasm] + GDP [cytoplasm] + KLMA_30141_folding [cell envelope]. KLMA 30141 mature LDSV Arf1p Sec3p Sec5p Sec6p Sec8p Sec10p Sec15p Exo70p Exo84p Sec4p Chc1p Clc1p, no gene assigned.
- 5 ATP [cytoplasm] + 5 H2O [cytoplasm] + KLMA 30248 translocate 3 [cytoplasm] → 5 H+ [cytoplasm] + 5 ADP [cytoplasm] + 5 phosphate [cytoplasm] + KLMA_30248 [endoplasmic reticulum]. KLMA_30248_Post_translation_PSTA_sec_BIP_NEFS_complex, no gene assigned.
- 8 Ubiquitin for Transfer [cytoplasm] + KLMA_30248_misf_G5 [endoplasmic reticulum] → 8 Ubiquitin [cytoplasm] + KLMA 30248 misf G6 [cytoplasm]. KLMA_30248_Survaliancecplx formation of misfoled protein_Yos9p_Hrd1p_Hrd3p, no gene assigned.
- 15 ATP [cytoplasm] + 15 H2O [cytoplasm] + KLMA 30417 translocate 3 [cytoplasm] → 15 H+ [cytoplasm] + 15 ADP [cytoplasm] + 15 phosphate [cytoplasm] + KLMA_30417 [endoplasmic reticulum]. KLMA_30417_Post_translation_PSTA_sec_BIP_NEFS_complex, no gene assigned.
- 8 Ubiquitin for Transfer [cytoplasm] + KLMA_30417_misf_G5 [endoplasmic reticulum] → 8 Ubiquitin [cytoplasm] + KLMA 30417 misf G6 [cytoplasm]. KLMA_30417_Survaliancecplx formation of misfoled protein_Yos9p_Hrd1p_Hrd3p, no gene assigned.
- 2 H2O [cytoplasm] + 2 GTP [cytoplasm] + KLMA 30417 mature[Golgi] [Golgi] → 2 H+ [cytoplasm] + 2 phosphate [cytoplasm] + 2 GDP [cytoplasm] + KLMA 30417 mature COPI G1 [cytoplasm]. KLMA 30417 mature GLER COPI formation Arf1p Gea1p Gea2p Rer1p Erd2p Cop1p Sec26p Sec27p Sec21p Ret2p Sec28p Ret3p, no gene assigned.
- KLMA 30417 mature COPI G1 [cytoplasm] → KLMA_30417_mature [endoplasmic reticulum]. KLMA 30417 mature GLER COPI uncoating and fission Rer1p Ret2p Cop1p Sec27p Sec21p Bet1p, no gene assigned.
- KLMA_30417_mature [endoplasmic reticulum] → KLMA_30417_folding [endoplasmic reticulum membrane]. KLMA_30417_mature_GLER3_final demand, no gene assigned.
- 8 ATP [cytoplasm] + 8 H2O [cytoplasm] + KLMA 30483 translocate 3 [cytoplasm] → 8 H+ [cytoplasm] + 8 ADP [cytoplasm] + 8 phosphate [cytoplasm] + KLMA_30483 [endoplasmic reticulum]. KLMA_30483_Post_translation_PSTA_sec_BIP_NEFS_complex, no gene assigned.
- 8 Ubiquitin for Transfer [cytoplasm] + KLMA_30483_misf_G5 [endoplasmic reticulum] → 8 Ubiquitin [cytoplasm] + KLMA 30483 misf G6 [cytoplasm]. KLMA_30483_ERADM_sec_Sbh1p_Sss1p_Ssh1p_Cdc48p_Ubx2p_Ufd1p_Npl4p_complex, no gene assigned.
- 2 H2O [cytoplasm] + 2 GTP [cytoplasm] + KLMA 30483 mature[Golgi] [Golgi] → 2 H+ [cytoplasm] + 2 phosphate [cytoplasm] + 2 GDP [cytoplasm] + KLMA 30483 mature COPI G1 [cytoplasm]. KLMA 30483 mature GLER COPI formation Arf1p Gea1p Gea2p Rer1p Erd2p Cop1p Sec26p Sec27p Sec21p Ret2p Sec28p Ret3p, no gene assigned.
- KLMA 30483 mature COPI G1 [cytoplasm] → KLMA_30483_mature [endoplasmic reticulum]. KLMA 30483 mature GLER COPI uncoating and fission Rer1p Ret2p Cop1p Sec27p Sec21p Bet1p, no gene assigned.
- KLMA_30483_mature [endoplasmic reticulum] → KLMA_30483_folding [endoplasmic reticulum membrane]. KLMA_30483_mature_GLER3_final demand, no gene assigned.
- H2O [cytoplasm] + KLMA 30502 translocate 3 [cytoplasm] → KLMA_30502 [endoplasmic reticulum] + KLMA_30502_sp [endoplasmic reticulum]. KLMA_30502 Signal peptidase, no gene assigned.
- 5 dolichyl D-mannosyl phosphate [endoplasmic reticulum] + KLMA_30502 [endoplasmic reticulum] → 5 dolichyl phosphate[endoplasmic reticulum] + KLMA_30502_OG_M1 [endoplasmic reticulum]. KLMA_30502_OG_EROG_Pmt2p_Pmt5p_Pmt1p_Pmt6p_Pmt4p_Pmt3p_complex ER O-glycosylation, no gene assigned.
- 5 Glucose(3)Mannose(9)GlucoseNAc(2)-PP-dolichol [endoplasmic reticulum] + KLMA_30502_OG_M1 [endoplasmic reticulum] → 5 dolichyl phosphate[endoplasmic reticulum] + KLMA_30502_OG_M1_G3M9 [endoplasmic reticulum]. KLMA_30502_OG_M1_ERNG_NG_OSTC_complex ER N-glycosylation, no gene assigned.
- KLMA_30502_sp [endoplasmic reticulum] → KLMA 30502 sp [cytoplasm]. KLMA_30502_export sp to cytosol, no gene assigned.
- 8 Ubiquitin for Transfer [cytoplasm] + KLMA_30502_OG_M1_M9_misf_G5 [endoplasmic reticulum] → 8 Ubiquitin [cytoplasm] + KLMA 30502 OG M1 M9 misf G6 [cytoplasm]. KLMA 30502 OG M1 M9 ERADM sec Sbh1p Sss1p Ssh1p Cdc48p Ubx2p Ufd1p Npl4p complex, no gene assigned.
- KLMA 30502 OG M1 M9 misf G6 [cytoplasm] → 10 N-acetyl-alpha-D-glucosamine 1-phosphate [cytoplasm] + 40 D-mannose [endoplasmic reticulum] + KLMA 30502 misfolding [cytoplasm]. KLMA 30502 OG M1 M9 ERAD sec Dsk2p Rad23p Png1p Uba1p complex, no gene assigned.
- 2 H2O [cytoplasm] + 2 GTP [cytoplasm] + KLMA 30502 OG M1 M8 GNG G4 GOG G2 mature[Golgi] [Golgi] → 2 H+ [cytoplasm] + 2 phosphate [cytoplasm] + 2 GDP [cytoplasm] + KLMA 30502 OG M1 M8 GNG G4 GOG G2 mature COPI G1 [cytoplasm]. KLMA 30502 OG M1 M8 GNG G4 GOG G2 mature GLER COPI formation Arf1p Gea1p Gea2p Rer1p Erd2p Cop1p Sec26p Sec27p Sec21p Ret2p Sec28p Ret3p, no gene assigned.
- KLMA 30502 OG M1 M8 GNG G4 GOG G2 mature COPI G1 [cytoplasm] → KLMA_30502_mature [endoplasmic reticulum]. KLMA 30502 OG M1 M8 GNG G4 GOG G2 mature GLER COPI uncoating and fission Rer1p Ret2p Cop1p Sec27p Sec21p Bet1p, no gene assigned.
- KLMA_30502_mature [endoplasmic reticulum] → KLMA_30502_folding [endoplasmic reticulum membrane]. KLMA_30502_OG_M1_M8_GNG_G4_GOG_G2_mature_GLER3_final demand, no gene assigned.
- H2O [cytoplasm] + KLMA 30512 translocate 3 [cytoplasm] → KLMA_30512 [endoplasmic reticulum] + KLMA_30512_sp [endoplasmic reticulum]. KLMA_30512 Signal peptidase, no gene assigned.
- Glucose(3)Mannose(9)GlucoseNAc(2)-PP-dolichol [endoplasmic reticulum] + KLMA_30512 [endoplasmic reticulum] → dolichyl phosphate[endoplasmic reticulum] + KLMA_30512_G3M9 [endoplasmic reticulum]. KLMA_30512_ERNG_NG_OSTC_complex ER N-glycosylation, no gene assigned.
- KLMA_30512_sp [endoplasmic reticulum] → KLMA 30512 sp [cytoplasm]. KLMA_30512_export sp to cytosol, no gene assigned.
- 8 Ubiquitin for Transfer [cytoplasm] + KLMA_30512_M9_misf_G5 [endoplasmic reticulum] → 8 Ubiquitin [cytoplasm] + KLMA 30512 M9 misf G6 [cytoplasm]. KLMA 30512 M9 ERADM sec Sbh1p Sss1p Ssh1p Cdc48p Ubx2p Ufd1p Npl4p complex, no gene assigned.
- KLMA 30512 M9 misf G6 [cytoplasm] → 2 N-acetyl-alpha-D-glucosamine 1-phosphate [cytoplasm] + 7 D-mannose [endoplasmic reticulum] + KLMA 30512 misfolding [cytoplasm]. KLMA 30512 M9 ERAD sec Dsk2p Rad23p Png1p Uba1p complex, no gene assigned.
- 2 H2O [cytoplasm] + 2 GTP [cytoplasm] + KLMA 30512 M8 GNG G4 mature[Golgi] [Golgi] → 2 H+ [cytoplasm] + 2 phosphate [cytoplasm] + 2 GDP [cytoplasm] + KLMA 30512 M8 GNG G4 mature COPI G1 [cytoplasm]. KLMA 30512 M8 GNG G4 mature GLER COPI formation Arf1p Gea1p Gea2p Rer1p Erd2p Cop1p Sec26p Sec27p Sec21p Ret2p Sec28p Ret3p, no gene assigned.
- KLMA 30512 M8 GNG G4 mature COPI G1 [cytoplasm] → KLMA_30512_mature [endoplasmic reticulum]. KLMA 30512 M8 GNG G4 mature GLER COPI uncoating and fission Rer1p Ret2p Cop1p Sec27p Sec21p Bet1p, no gene assigned.
- H2O [cytoplasm] + KLMA 40137 translocate 3 [cytoplasm] → KLMA_40137 [endoplasmic reticulum] + KLMA_40137_sp [endoplasmic reticulum]. KLMA_40137 Signal peptidase, no gene assigned.
- Glucose(3)Mannose(9)GlucoseNAc(2)-PP-dolichol [endoplasmic reticulum] + KLMA_40137 [endoplasmic reticulum] → dolichyl phosphate[endoplasmic reticulum] + KLMA_40137_G3M9 [endoplasmic reticulum]. KLMA_40137_ERNG_NG_OSTC_complex ER N-glycosylation, no gene assigned.
- KLMA_40137_sp [endoplasmic reticulum] → KLMA 40137 sp [cytoplasm]. KLMA_40137_export sp to cytosol, no gene assigned.
- 8 Ubiquitin for Transfer [cytoplasm] + KLMA_40137_M9_misf_G5 [endoplasmic reticulum] → 8 Ubiquitin [cytoplasm] + KLMA 40137 M9 misf G6 [cytoplasm]. KLMA 40137 M9 ERADM sec Sbh1p Sss1p Ssh1p Cdc48p Ubx2p Ufd1p Npl4p complex, no gene assigned.
- KLMA 40137 M9 misf G6 [cytoplasm] → 2 N-acetyl-alpha-D-glucosamine 1-phosphate [cytoplasm] + 7 D-mannose [endoplasmic reticulum] + KLMA 40137 misfolding [cytoplasm]. KLMA 40137 M9 ERAD sec Dsk2p Rad23p Png1p Uba1p complex, no gene assigned.
- 2 H2O [cytoplasm] + 2 GTP [cytoplasm] + KLMA 40137 M8 GNG G4 mature[Golgi] [Golgi] → 2 H+ [cytoplasm] + 2 phosphate [cytoplasm] + 2 GDP [cytoplasm] + KLMA 40137 M8 GNG G4 mature COPI G1 [cytoplasm]. KLMA 40137 M8 GNG G4 mature GLER COPI formation Arf1p Gea1p Gea2p Rer1p Erd2p Cop1p Sec26p Sec27p Sec21p Ret2p Sec28p Ret3p, no gene assigned.
- KLMA 40137 M8 GNG G4 mature COPI G1 [cytoplasm] → KLMA_40137_mature [endoplasmic reticulum]. KLMA 40137 M8 GNG G4 mature GLER COPI uncoating and fission Rer1p Ret2p Cop1p Sec27p Sec21p Bet1p, no gene assigned.
- 4 ATP [cytoplasm] + 4 H2O [cytoplasm] + KLMA 40289 translocate 3 [cytoplasm] → 4 H+ [cytoplasm] + 4 ADP [cytoplasm] + 4 phosphate [cytoplasm] + KLMA_40289 [endoplasmic reticulum]. KLMA_40289_Post_translation_PSTA_sec_BIP_NEFS_complex, no gene assigned.
- 8 Ubiquitin for Transfer [cytoplasm] + KLMA_40289_misf_G5 [endoplasmic reticulum] → 8 Ubiquitin [cytoplasm] + KLMA 40289 misf G6 [cytoplasm]. KLMA_40289_Survaliancecplx formation of misfoled protein_Yos9p_Hrd1p_Hrd3p, no gene assigned.
- 4 ATP [cytoplasm] + 4 H2O [cytoplasm] + KLMA 40448 translocate 3 [cytoplasm] → 4 H+ [cytoplasm] + 4 ADP [cytoplasm] + 4 phosphate [cytoplasm] + KLMA_40448 [endoplasmic reticulum]. KLMA_40448_Post_translation_PSTA_sec_BIP_NEFS_complex, no gene assigned.
- 8 Ubiquitin for Transfer [cytoplasm] + KLMA_40448_misf_G5 [endoplasmic reticulum] → 8 Ubiquitin [cytoplasm] + KLMA 40448 misf G6 [cytoplasm]. KLMA_40448_Survaliancecplx formation of misfoled protein_Yos9p_Hrd1p_Hrd3p, no gene assigned.
- 2 H2O [cytoplasm] + 2 GTP [cytoplasm] + KLMA 40448 mature[Golgi] [Golgi] → 2 H+ [cytoplasm] + 2 phosphate [cytoplasm] + 2 GDP [cytoplasm] + KLMA 40448 mature COPI G1 [cytoplasm]. KLMA 40448 mature GLER COPI formation Arf1p Gea1p Gea2p Rer1p Erd2p Cop1p Sec26p Sec27p Sec21p Ret2p Sec28p Ret3p, no gene assigned.
- KLMA 40448 mature COPI G1 [cytoplasm] → KLMA_40448_mature [endoplasmic reticulum]. KLMA 40448 mature GLER COPI uncoating and fission Rer1p Ret2p Cop1p Sec27p Sec21p Bet1p, no gene assigned.
- H2O [cytoplasm] + KLMA 40481 translocate 3 [cytoplasm] → KLMA_40481 [endoplasmic reticulum] + KLMA_40481_sp [endoplasmic reticulum]. KLMA_40481 Signal peptidase, no gene assigned.
- dolichyl D-mannosyl phosphate [endoplasmic reticulum] + KLMA_40481 [endoplasmic reticulum] → dolichyl phosphate[endoplasmic reticulum] + KLMA_40481_OG_M1 [endoplasmic reticulum]. KLMA_40481_OG_EROG_Pmt2p_Pmt5p_Pmt1p_Pmt6p_Pmt4p_Pmt3p_complex ER O-glycosylation, no gene assigned.
- 4 Glucose(3)Mannose(9)GlucoseNAc(2)-PP-dolichol [endoplasmic reticulum] + KLMA_40481_OG_M1 [endoplasmic reticulum] → 4 dolichyl phosphate[endoplasmic reticulum] + KLMA_40481_OG_M1_G3M9 [endoplasmic reticulum]. KLMA_40481_OG_M1_ERNG_NG_OSTC_complex ER N-glycosylation, no gene assigned.
- KLMA_40481_sp [endoplasmic reticulum] → KLMA 40481 sp [cytoplasm]. KLMA_40481_export sp to cytosol, no gene assigned.
- 8 Ubiquitin for Transfer [cytoplasm] + KLMA_40481_OG_M1_M9_misf_G5 [endoplasmic reticulum] → 8 Ubiquitin [cytoplasm] + KLMA 40481 OG M1 M9 misf G6 [cytoplasm]. KLMA_40481_OG_M1_M9_Survaliancecplx formation of misfoled protein_Yos9p_Hrd1p_Hrd3p, no gene assigned.
- KLMA 40481 OG M1 M9 misf G6 [cytoplasm] → 8 N-acetyl-alpha-D-glucosamine 1-phosphate [cytoplasm] + 29 D-mannose [endoplasmic reticulum] + KLMA 40481 misfolding [cytoplasm]. KLMA 40481 OG M1 M9 ERAD sec Dsk2p Rad23p Png1p Uba1p complex, no gene assigned.
- 2 H2O [cytoplasm] + 2 GTP [cytoplasm] + KLMA 40481 OG M1 M8 GNG G4 GOG G2 mature[Golgi] [Golgi] → 2 H+ [cytoplasm] + 2 phosphate [cytoplasm] + 2 GDP [cytoplasm] + KLMA 40481 OG M1 M8 GNG G4 GOG G2 mature COPI G1 [cytoplasm]. KLMA 40481 OG M1 M8 GNG G4 GOG G2 mature GLER COPI formation Arf1p Gea1p Gea2p Rer1p Erd2p Cop1p Sec26p Sec27p Sec21p Ret2p Sec28p Ret3p, no gene assigned.
- KLMA 40481 OG M1 M8 GNG G4 GOG G2 mature COPI G1 [cytoplasm] → KLMA_40481_mature [endoplasmic reticulum]. KLMA 40481 OG M1 M8 GNG G4 GOG G2 mature GLER COPI uncoating and fission Rer1p Ret2p Cop1p Sec27p Sec21p Bet1p, no gene assigned.
- H2O [cytoplasm] + KLMA 40599 translocate 3 [cytoplasm] → KLMA_40599 [endoplasmic reticulum] + KLMA_40599_sp [endoplasmic reticulum]. KLMA_40599 Signal peptidase, no gene assigned.
- 2 Glucose(3)Mannose(9)GlucoseNAc(2)-PP-dolichol [endoplasmic reticulum] + KLMA_40599 [endoplasmic reticulum] → 2 dolichyl phosphate[endoplasmic reticulum] + KLMA_40599_G3M9 [endoplasmic reticulum]. KLMA_40599_ERNG_NG_OSTC_complex ER N-glycosylation, no gene assigned.
- KLMA_40599_sp [endoplasmic reticulum] → KLMA 40599 sp [cytoplasm]. KLMA_40599_export sp to cytosol, no gene assigned.
- 8 Ubiquitin for Transfer [cytoplasm] + KLMA_40599_M9_misf_G5 [endoplasmic reticulum] → 8 Ubiquitin [cytoplasm] + KLMA 40599 M9 misf G6 [cytoplasm]. KLMA 40599 M9 ERADM sec Sbh1p Sss1p Ssh1p Cdc48p Ubx2p Ufd1p Npl4p complex, no gene assigned.
- KLMA 40599 M9 misf G6 [cytoplasm] → 4 N-acetyl-alpha-D-glucosamine 1-phosphate [cytoplasm] + 14 D-mannose [endoplasmic reticulum] + KLMA 40599 misfolding [cytoplasm]. KLMA 40599 M9 ERAD sec Dsk2p Rad23p Png1p Uba1p complex, no gene assigned.
- 2 H2O [cytoplasm] + 2 GTP [cytoplasm] + KLMA 40599 M8 GNG G4 mature[Golgi] [Golgi] → 2 H+ [cytoplasm] + 2 phosphate [cytoplasm] + 2 GDP [cytoplasm] + KLMA 40599 M8 GNG G4 mature COPI G1 [cytoplasm]. KLMA 40599 M8 GNG G4 mature GLER COPI formation Arf1p Gea1p Gea2p Rer1p Erd2p Cop1p Sec26p Sec27p Sec21p Ret2p Sec28p Ret3p, no gene assigned.
- KLMA 40599 M8 GNG G4 mature COPI G1 [cytoplasm] → KLMA_40599_mature [endoplasmic reticulum]. KLMA 40599 M8 GNG G4 mature GLER COPI uncoating and fission Rer1p Ret2p Cop1p Sec27p Sec21p Bet1p, no gene assigned.
- KLMA_40599_mature [endoplasmic reticulum] → KLMA_40599_folding [endoplasmic reticulum membrane]. KLMA_40599_M8_GNG_G4_mature_GLER3_final demand, no gene assigned.
- 16 ATP [cytoplasm] + 16 H2O [cytoplasm] + KLMA 40601 translocate 3 [cytoplasm] → 16 H+ [cytoplasm] + 16 ADP [cytoplasm] + 16 phosphate [cytoplasm] + KLMA_40601 [endoplasmic reticulum]. KLMA_40601_Post_translation_PSTA_sec_BIP_NEFS_complex, no gene assigned.
- 8 Ubiquitin for Transfer [cytoplasm] + KLMA_40601_misf_G5 [endoplasmic reticulum] → 8 Ubiquitin [cytoplasm] + KLMA 40601 misf G6 [cytoplasm]. KLMA_40601_Survaliancecplx formation of misfoled protein_Yos9p_Hrd1p_Hrd3p, no gene assigned.
- 2 H2O [cytoplasm] + 2 GTP [cytoplasm] + KLMA 40601 mature[Golgi] [Golgi] → 2 H+ [cytoplasm] + 2 phosphate [cytoplasm] + 2 GDP [cytoplasm] + KLMA 40601 mature COPI G1 [cytoplasm]. KLMA 40601 mature GLER COPI formation Arf1p Gea1p Gea2p Rer1p Erd2p Cop1p Sec26p Sec27p Sec21p Ret2p Sec28p Ret3p, no gene assigned.
- KLMA 40601 mature COPI G1 [cytoplasm] → KLMA_40601_mature [endoplasmic reticulum]. KLMA 40601 mature GLER COPI uncoating and fission Rer1p Ret2p Cop1p Sec27p Sec21p Bet1p, no gene assigned.
- H2O [cytoplasm] + KLMA 40604 translocate 3 [cytoplasm] → KLMA_40604 [endoplasmic reticulum] + KLMA_40604_sp [endoplasmic reticulum]. KLMA_40604 Signal peptidase, no gene assigned.
- KLMA_40604_sp [endoplasmic reticulum] → KLMA 40604 sp [cytoplasm]. KLMA_40604_export sp to cytosol, no gene assigned.
- 8 Ubiquitin for Transfer [cytoplasm] + KLMA_40604_misf_G5 [endoplasmic reticulum] → 8 Ubiquitin [cytoplasm] + KLMA 40604 misf G6 [cytoplasm]. KLMA_40604_Survaliancecplx formation of misfoled protein_Yos9p_Hrd1p_Hrd3p, no gene assigned.
- H2O [cytoplasm] + GTP [cytoplasm] + KLMA 40604 mature[Golgi] [Golgi] → H+ [cytoplasm] + phosphate [cytoplasm] + GDP [cytoplasm] + KLMA_40604_folding [cell envelope]. KLMA 40604 mature LDSV Arf1p Sec3p Sec5p Sec6p Sec8p Sec10p Sec15p Exo70p Exo84p Sec4p Chc1p Clc1p, no gene assigned.
- KLMA 40556 folding [cytoplasm] + KLMA 80155 folding [cytoplasm] + KLMA_50394_folding [cell envelope] + KLMA_70031_folding[Golgi membrane] [Golgi membrane] + KLMA 20498 folding [cytoplasm] + KLMA_40604_folding [cell envelope] → sec_Sec12p_Sar1p_Sec23p_Sec24p_Erv29p_Bet1p_Bos1p_complex [endoplasmic reticulum membrane]. sec_Sec12p_Sar1p_Sec23p_Sec24p_Erv29p_Bet1p_Bos1p_complex_formation, no gene assigned.
- H2O [cytoplasm] + KLMA 50145 translocate 3 [cytoplasm] → KLMA_50145 [endoplasmic reticulum] + KLMA_50145_sp [endoplasmic reticulum]. KLMA_50145 Signal peptidase, no gene assigned.
- Glucose(3)Mannose(9)GlucoseNAc(2)-PP-dolichol [endoplasmic reticulum] + KLMA_50145 [endoplasmic reticulum] → dolichyl phosphate[endoplasmic reticulum] + KLMA_50145_G3M9 [endoplasmic reticulum]. KLMA_50145_ERNG_NG_OSTC_complex ER N-glycosylation, no gene assigned.
- KLMA_50145_sp [endoplasmic reticulum] → KLMA 50145 sp [cytoplasm]. KLMA_50145_export sp to cytosol, no gene assigned.
- 8 Ubiquitin for Transfer [cytoplasm] + KLMA_50145_M9_misf_G5 [endoplasmic reticulum] → 8 Ubiquitin [cytoplasm] + KLMA 50145 M9 misf G6 [cytoplasm]. KLMA 50145 M9 ERADM sec Sbh1p Sss1p Ssh1p Cdc48p Ubx2p Ufd1p Npl4p complex, no gene assigned.
- KLMA 50145 M9 misf G6 [cytoplasm] → 2 N-acetyl-alpha-D-glucosamine 1-phosphate [cytoplasm] + 7 D-mannose [endoplasmic reticulum] + KLMA 50145 misfolding [cytoplasm]. KLMA 50145 M9 ERAD sec Dsk2p Rad23p Png1p Uba1p complex, no gene assigned.
- 2 H2O [cytoplasm] + 2 GTP [cytoplasm] + KLMA 50145 M8 GNG G4 mature[Golgi] [Golgi] → 2 H+ [cytoplasm] + 2 phosphate [cytoplasm] + 2 GDP [cytoplasm] + KLMA 50145 M8 GNG G4 mature COPI G1 [cytoplasm]. KLMA 50145 M8 GNG G4 mature GLER COPI formation Arf1p Gea1p Gea2p Rer1p Erd2p Cop1p Sec26p Sec27p Sec21p Ret2p Sec28p Ret3p, no gene assigned.
- KLMA 50145 M8 GNG G4 mature COPI G1 [cytoplasm] → KLMA_50145_mature [endoplasmic reticulum]. KLMA 50145 M8 GNG G4 mature GLER COPI uncoating and fission Rer1p Ret2p Cop1p Sec27p Sec21p Bet1p, no gene assigned.
- KLMA_50145_mature [endoplasmic reticulum] → KLMA_50145_folding [endoplasmic reticulum membrane]. KLMA_50145_M8_GNG_G4_mature_GLER3_final demand, no gene assigned.
- H2O [cytoplasm] + KLMA 50394 translocate 3 [cytoplasm] → KLMA_50394 [endoplasmic reticulum] + KLMA_50394_sp [endoplasmic reticulum]. KLMA_50394 Signal peptidase, no gene assigned.
- KLMA_50394_sp [endoplasmic reticulum] → KLMA 50394 sp [cytoplasm]. KLMA_50394_export sp to cytosol, no gene assigned.
- 8 Ubiquitin for Transfer [cytoplasm] + KLMA_50394_GPI_G6_M9_misf_G5 [endoplasmic reticulum] → 8 Ubiquitin [cytoplasm] + KLMA 50394 GPI G6 M9 misf G6 [cytoplasm]. KLMA_50394_GPI_G6_M9_Survaliancecplx formation of misfoled protein_Yos9p_Hrd1p_Hrd3p, no gene assigned.
- KLMA 50394 GPI G6 M9 misf G6 [cytoplasm] → 2 N-acetyl-alpha-D-glucosamine 1-phosphate [cytoplasm] + 7 D-mannose [endoplasmic reticulum] + KLMA 50394 misfolding [cytoplasm]. KLMA 50394 GPI G6 M9 ERAD sec Dsk2p Rad23p Png1p Uba1p complex, no gene assigned.
- H2O [cytoplasm] + GTP [cytoplasm] + KLMA 50394 GPI G6 M8 GNG G4 mature[Golgi] [Golgi] → H+ [cytoplasm] + phosphate [cytoplasm] + GDP [cytoplasm] + KLMA_50394_folding [cell envelope]. KLMA 50394 GPI G6 M8 GNG G4 mature LDSV Arf1p Sec3p Sec5p Sec6p Sec8p Sec10p Sec15p Exo70p Exo84p Sec4p Chc1p Clc1p, no gene assigned.
- KLMA 40556 folding [cytoplasm] + KLMA 80155 folding [cytoplasm] + KLMA_50394_folding [cell envelope] + KLMA_70031_folding[Golgi membrane] [Golgi membrane] + KLMA 20498 folding [cytoplasm] → sec_Sec12p_Sar1p_Sec23p_Sec24p_Bet1p_Bos1p_complex [endoplasmic reticulum membrane]. sec_Sec12p_Sar1p_Sec23p_Sec24p_Bet1p_Bos1p_complex_formation, no gene assigned.
- H2O [cytoplasm] + KLMA 50417 translocate 3 [cytoplasm] → KLMA_50417 [endoplasmic reticulum] + KLMA_50417_sp [endoplasmic reticulum]. KLMA_50417 Signal peptidase, no gene assigned.
- KLMA_50417_sp [endoplasmic reticulum] → KLMA 50417 sp [cytoplasm]. KLMA_50417_export sp to cytosol, no gene assigned.
- 8 Ubiquitin for Transfer [cytoplasm] + KLMA_50417_misf_G5 [endoplasmic reticulum] → 8 Ubiquitin [cytoplasm] + KLMA 50417 misf G6 [cytoplasm]. KLMA_50417_Survaliancecplx formation of misfoled protein_Yos9p_Hrd1p_Hrd3p, no gene assigned.
- H2O [cytoplasm] + GTP [cytoplasm] + KLMA 50417 mature[Golgi] [Golgi] → H+ [cytoplasm] + phosphate [cytoplasm] + GDP [cytoplasm] + KLMA_50417_folding [cell envelope]. KLMA 50417 mature LDSV Arf1p Sec3p Sec5p Sec6p Sec8p Sec10p Sec15p Exo70p Exo84p Sec4p Chc1p Clc1p, no gene assigned.
- KLMA 50462 peptide [cytoplasm] → KLMA 50462 peptide [nucleus]. Importing KLMA_50462 into n, no gene assigned.
- KLMA 50462 subunit [nucleus] → KLMA 50462 subunit [cytoplasm]. export KLMA_50462 subunit from n, no gene assigned.
- H2O [cytoplasm] + KLMA 50522 translocate 3 [cytoplasm] → KLMA_50522 [endoplasmic reticulum] + KLMA_50522_sp [endoplasmic reticulum]. KLMA_50522 Signal peptidase, no gene assigned.
- 9 Glucose(3)Mannose(9)GlucoseNAc(2)-PP-dolichol [endoplasmic reticulum] + KLMA_50522 [endoplasmic reticulum] → 9 dolichyl phosphate[endoplasmic reticulum] + KLMA_50522_G3M9 [endoplasmic reticulum]. KLMA_50522_ERNG_NG_OSTC_complex ER N-glycosylation, no gene assigned.
- KLMA_50522_sp [endoplasmic reticulum] → KLMA 50522 sp [cytoplasm]. KLMA_50522_export sp to cytosol, no gene assigned.
- 8 Ubiquitin for Transfer [cytoplasm] + KLMA_50522_M9_misf_G5 [endoplasmic reticulum] → 8 Ubiquitin [cytoplasm] + KLMA 50522 M9 misf G6 [cytoplasm]. KLMA_50522_M9_Survaliancecplx formation of misfoled protein_Yos9p_Hrd1p_Hrd3p, no gene assigned.
- KLMA 50522 M9 misf G6 [cytoplasm] → 18 N-acetyl-alpha-D-glucosamine 1-phosphate [cytoplasm] + 63 D-mannose [endoplasmic reticulum] + KLMA 50522 misfolding [cytoplasm]. KLMA 50522 M9 ERAD sec Dsk2p Rad23p Png1p Uba1p complex, no gene assigned.
- 4 H2O [cytoplasm] + 4 GTP [cytoplasm] + KLMA 50522 M8 GNG G4 mature[Golgi] [Golgi] → 4 H+ [cytoplasm] + 4 phosphate [cytoplasm] + 4 GDP [cytoplasm] + KLMA 50522 M8 GNG G4 mature CPY G1 [vacuole]. KLMA 50522 M8 GNG G4 mature CPYI Gga1p Gga2p Arf1p Apl4p Apl2p Apm1p Aps1p Chc1p Clc1p Pep12p Vps45p Vps5p Swa2p, no gene assigned.
- ATP [cytoplasm] + H2O [cytoplasm] + KLMA 50522 M8 GNG G4 mature CPY G1 [vacuole] → H+ [cytoplasm] + ADP [cytoplasm] + phosphate [cytoplasm] + KLMA 50522 folding [vacuole]. KLMA 50522 M8 GNG G4 mature CPYII Vps4p Vps27p Apl6p Aps3p Apm3p Apl5p Vam3p, no gene assigned.
- H2O [cytoplasm] + KLMA 60108 translocate 3 [cytoplasm] → KLMA_60108 [endoplasmic reticulum] + KLMA_60108_sp [endoplasmic reticulum]. KLMA_60108 Signal peptidase, no gene assigned.
- Glucose(3)Mannose(9)GlucoseNAc(2)-PP-dolichol [endoplasmic reticulum] + KLMA_60108 [endoplasmic reticulum] → dolichyl phosphate[endoplasmic reticulum] + KLMA_60108_G3M9 [endoplasmic reticulum]. KLMA_60108_ERNG_NG_OSTC_complex ER N-glycosylation, no gene assigned.
- KLMA_60108_sp [endoplasmic reticulum] → KLMA 60108 sp [cytoplasm]. KLMA_60108_export sp to cytosol, no gene assigned.
- 8 Ubiquitin for Transfer [cytoplasm] + KLMA_60108_M9_misf_G5 [endoplasmic reticulum] → 8 Ubiquitin [cytoplasm] + KLMA 60108 M9 misf G6 [cytoplasm]. KLMA 60108 M9 ERADM sec Sbh1p Sss1p Ssh1p Cdc48p Ubx2p Ufd1p Npl4p complex, no gene assigned.
- KLMA 60108 M9 misf G6 [cytoplasm] → 2 N-acetyl-alpha-D-glucosamine 1-phosphate [cytoplasm] + 7 D-mannose [endoplasmic reticulum] + KLMA 60108 misfolding [cytoplasm]. KLMA 60108 M9 ERAD sec Dsk2p Rad23p Png1p Uba1p complex, no gene assigned.
- 2 H2O [cytoplasm] + 2 GTP [cytoplasm] + KLMA 60108 M8 GNG G4 mature[Golgi] [Golgi] → 2 H+ [cytoplasm] + 2 phosphate [cytoplasm] + 2 GDP [cytoplasm] + KLMA 60108 M8 GNG G4 mature COPI G1 [cytoplasm]. KLMA 60108 M8 GNG G4 mature GLER COPI formation Arf1p Gea1p Gea2p Rer1p Erd2p Cop1p Sec26p Sec27p Sec21p Ret2p Sec28p Ret3p, no gene assigned.
- KLMA 60108 M8 GNG G4 mature COPI G1 [cytoplasm] → KLMA_60108_mature [endoplasmic reticulum]. KLMA 60108 M8 GNG G4 mature GLER COPI uncoating and fission Rer1p Ret2p Cop1p Sec27p Sec21p Bet1p, no gene assigned.
- H2O [cytoplasm] + KLMA 60158 translocate 3 [cytoplasm] → KLMA_60158 [endoplasmic reticulum] + KLMA_60158_sp [endoplasmic reticulum]. KLMA_60158 Signal peptidase, no gene assigned.
- KLMA_60158_sp [endoplasmic reticulum] → KLMA 60158 sp [cytoplasm]. KLMA_60158_export sp to cytosol, no gene assigned.
- 8 Ubiquitin for Transfer [cytoplasm] + KLMA_60158_misf_G5 [endoplasmic reticulum] → 8 Ubiquitin [cytoplasm] + KLMA 60158 misf G6 [cytoplasm]. KLMA_60158_ERADM_sec_Sbh1p_Sss1p_Ssh1p_Cdc48p_Ubx2p_Ufd1p_Npl4p_complex, no gene assigned.
- 2 H2O [cytoplasm] + 2 GTP [cytoplasm] + KLMA 60158 mature[Golgi] [Golgi] → 2 H+ [cytoplasm] + 2 phosphate [cytoplasm] + 2 GDP [cytoplasm] + KLMA 60158 mature COPI G1 [cytoplasm]. KLMA 60158 mature GLER COPI formation Arf1p Gea1p Gea2p Rer1p Erd2p Cop1p Sec26p Sec27p Sec21p Ret2p Sec28p Ret3p, no gene assigned.
- KLMA 60158 mature COPI G1 [cytoplasm] → KLMA_60158_mature [endoplasmic reticulum]. KLMA 60158 mature GLER COPI uncoating and fission Rer1p Ret2p Cop1p Sec27p Sec21p Bet1p, no gene assigned.
- KLMA_60158_mature [endoplasmic reticulum] → KLMA_60158_folding [endoplasmic reticulum membrane]. KLMA_60158_mature_GLER3_final demand, no gene assigned.
- H2O [cytoplasm] + KLMA 60191 translocate 3 [cytoplasm] → KLMA_60191 [endoplasmic reticulum] + KLMA_60191_sp [endoplasmic reticulum]. KLMA_60191 Signal peptidase, no gene assigned.
- 6 Glucose(3)Mannose(9)GlucoseNAc(2)-PP-dolichol [endoplasmic reticulum] + KLMA_60191 [endoplasmic reticulum] → 6 dolichyl phosphate[endoplasmic reticulum] + KLMA_60191_G3M9 [endoplasmic reticulum]. KLMA_60191_ERNG_NG_OSTC_complex ER N-glycosylation, no gene assigned.
- KLMA_60191_sp [endoplasmic reticulum] → KLMA 60191 sp [cytoplasm]. KLMA_60191_export sp to cytosol, no gene assigned.
- 8 Ubiquitin for Transfer [cytoplasm] + KLMA_60191_M9_misf_G5 [endoplasmic reticulum] → 8 Ubiquitin [cytoplasm] + KLMA 60191 M9 misf G6 [cytoplasm]. KLMA_60191_M9_Survaliancecplx formation of misfoled protein_Yos9p_Hrd1p_Hrd3p, no gene assigned.
- KLMA 60191 M9 misf G6 [cytoplasm] → 12 N-acetyl-alpha-D-glucosamine 1-phosphate [cytoplasm] + 42 D-mannose [endoplasmic reticulum] + KLMA 60191 misfolding [cytoplasm]. KLMA 60191 M9 ERAD sec Dsk2p Rad23p Png1p Uba1p complex, no gene assigned.
- 2 H2O [cytoplasm] + 2 GTP [cytoplasm] + KLMA 60191 M8 GNG G4 mature[Golgi] [Golgi] → 2 H+ [cytoplasm] + 2 phosphate [cytoplasm] + 2 GDP [cytoplasm] + KLMA 60191 M8 GNG G4 mature COPI G1 [cytoplasm]. KLMA 60191 M8 GNG G4 mature GLER COPI formation Arf1p Gea1p Gea2p Rer1p Erd2p Cop1p Sec26p Sec27p Sec21p Ret2p Sec28p Ret3p, no gene assigned.
- KLMA 60191 M8 GNG G4 mature COPI G1 [cytoplasm] → KLMA_60191_mature [endoplasmic reticulum]. KLMA 60191 M8 GNG G4 mature GLER COPI uncoating and fission Rer1p Ret2p Cop1p Sec27p Sec21p Bet1p, no gene assigned.
- H2O [cytoplasm] + KLMA 60272 translocate 3 [cytoplasm] → KLMA_60272 [endoplasmic reticulum] + KLMA_60272_sp [endoplasmic reticulum]. KLMA_60272 Signal peptidase, no gene assigned.
- dolichyl D-mannosyl phosphate [endoplasmic reticulum] + KLMA_60272 [endoplasmic reticulum] → dolichyl phosphate[endoplasmic reticulum] + KLMA_60272_OG_M1 [endoplasmic reticulum]. KLMA_60272_OG_EROG_Pmt2p_Pmt5p_Pmt1p_Pmt6p_Pmt4p_Pmt3p_complex ER O-glycosylation, no gene assigned.
- 2 Glucose(3)Mannose(9)GlucoseNAc(2)-PP-dolichol [endoplasmic reticulum] + KLMA_60272_OG_M1 [endoplasmic reticulum] → 2 dolichyl phosphate[endoplasmic reticulum] + KLMA_60272_OG_M1_G3M9 [endoplasmic reticulum]. KLMA_60272_OG_M1_ERNG_NG_OSTC_complex ER N-glycosylation, no gene assigned.
- KLMA_60272_sp [endoplasmic reticulum] → KLMA 60272 sp [cytoplasm]. KLMA_60272_export sp to cytosol, no gene assigned.
- 8 Ubiquitin for Transfer [cytoplasm] + KLMA_60272_OG_M1_M9_misf_G5 [endoplasmic reticulum] → 8 Ubiquitin [cytoplasm] + KLMA 60272 OG M1 M9 misf G6 [cytoplasm]. KLMA_60272_OG_M1_M9_Survaliancecplx formation of misfoled protein_Yos9p_Hrd1p_Hrd3p, no gene assigned.
- KLMA 60272 OG M1 M9 misf G6 [cytoplasm] → 4 N-acetyl-alpha-D-glucosamine 1-phosphate [cytoplasm] + 15 D-mannose [endoplasmic reticulum] + KLMA 60272 misfolding [cytoplasm]. KLMA 60272 OG M1 M9 ERAD sec Dsk2p Rad23p Png1p Uba1p complex, no gene assigned.
- H2O [cytoplasm] + KLMA 60296 translocate 3 [cytoplasm] → KLMA_60296 [endoplasmic reticulum] + KLMA_60296_sp [endoplasmic reticulum]. KLMA_60296 Signal peptidase, no gene assigned.
- 4 Glucose(3)Mannose(9)GlucoseNAc(2)-PP-dolichol [endoplasmic reticulum] + KLMA_60296 [endoplasmic reticulum] → 4 dolichyl phosphate[endoplasmic reticulum] + KLMA_60296_G3M9 [endoplasmic reticulum]. KLMA_60296_ERNG_NG_OSTC_complex ER N-glycosylation, no gene assigned.
- KLMA_60296_sp [endoplasmic reticulum] → KLMA 60296 sp [cytoplasm]. KLMA_60296_export sp to cytosol, no gene assigned.
- 8 Ubiquitin for Transfer [cytoplasm] + KLMA_60296_M9_misf_G5 [endoplasmic reticulum] → 8 Ubiquitin [cytoplasm] + KLMA 60296 M9 misf G6 [cytoplasm]. KLMA 60296 M9 ERADM sec Sbh1p Sss1p Ssh1p Cdc48p Ubx2p Ufd1p Npl4p complex, no gene assigned.
- KLMA 60296 M9 misf G6 [cytoplasm] → 8 N-acetyl-alpha-D-glucosamine 1-phosphate [cytoplasm] + 28 D-mannose [endoplasmic reticulum] + KLMA 60296 misfolding [cytoplasm]. KLMA 60296 M9 ERAD sec Dsk2p Rad23p Png1p Uba1p complex, no gene assigned.
- 2 H2O [cytoplasm] + 2 GTP [cytoplasm] + KLMA 60296 M8 GNG G4 mature[Golgi] [Golgi] → 2 H+ [cytoplasm] + 2 phosphate [cytoplasm] + 2 GDP [cytoplasm] + KLMA 60296 M8 GNG G4 mature COPI G1 [cytoplasm]. KLMA 60296 M8 GNG G4 mature GLER COPI formation Arf1p Gea1p Gea2p Rer1p Erd2p Cop1p Sec26p Sec27p Sec21p Ret2p Sec28p Ret3p, no gene assigned.
- KLMA 60296 M8 GNG G4 mature COPI G1 [cytoplasm] → KLMA_60296_mature [endoplasmic reticulum]. KLMA 60296 M8 GNG G4 mature GLER COPI uncoating and fission Rer1p Ret2p Cop1p Sec27p Sec21p Bet1p, no gene assigned.
- KLMA_60296_mature [endoplasmic reticulum] → KLMA_60296_folding [endoplasmic reticulum membrane]. KLMA_60296_M8_GNG_G4_mature_GLER3_final demand, no gene assigned.
- 23 ATP [cytoplasm] + 23 H2O [cytoplasm] + KLMA 60372 translocate 3 [cytoplasm] → 23 H+ [cytoplasm] + 23 ADP [cytoplasm] + 23 phosphate [cytoplasm] + KLMA_60372 [endoplasmic reticulum]. KLMA_60372_Post_translation_PSTA_sec_BIP_NEFS_complex, no gene assigned.
- 8 Ubiquitin for Transfer [cytoplasm] + KLMA_60372_misf_G5 [endoplasmic reticulum] → 8 Ubiquitin [cytoplasm] + KLMA 60372 misf G6 [cytoplasm]. KLMA_60372_Survaliancecplx formation of misfoled protein_Yos9p_Hrd1p_Hrd3p, no gene assigned.
- 5 ATP [cytoplasm] + 5 H2O [cytoplasm] + KLMA 60380 translocate 3 [cytoplasm] → 5 H+ [cytoplasm] + 5 ADP [cytoplasm] + 5 phosphate [cytoplasm] + KLMA_60380 [endoplasmic reticulum]. KLMA_60380_Post_translation_PSTA_sec_BIP_NEFS_complex, no gene assigned.
- 8 Ubiquitin for Transfer [cytoplasm] + KLMA_60380_misf_G5 [endoplasmic reticulum] → 8 Ubiquitin [cytoplasm] + KLMA 60380 misf G6 [cytoplasm]. KLMA_60380_Survaliancecplx formation of misfoled protein_Yos9p_Hrd1p_Hrd3p, no gene assigned.
- 2 H2O [cytoplasm] + 2 GTP [cytoplasm] + KLMA 60380 mature[Golgi] [Golgi] → 2 H+ [cytoplasm] + 2 phosphate [cytoplasm] + 2 GDP [cytoplasm] + KLMA 60380 mature COPI G1 [cytoplasm]. KLMA 60380 mature GLER COPI formation Arf1p Gea1p Gea2p Rer1p Erd2p Cop1p Sec26p Sec27p Sec21p Ret2p Sec28p Ret3p, no gene assigned.
- KLMA 60380 mature COPI G1 [cytoplasm] → KLMA_60380_mature [endoplasmic reticulum]. KLMA 60380 mature GLER COPI uncoating and fission Rer1p Ret2p Cop1p Sec27p Sec21p Bet1p, no gene assigned.
- 5 ATP [cytoplasm] + 5 H2O [cytoplasm] + KLMA 60505 translocate 3 [cytoplasm] → 5 H+ [cytoplasm] + 5 ADP [cytoplasm] + 5 phosphate [cytoplasm] + KLMA_60505 [endoplasmic reticulum]. KLMA_60505_Post_translation_PSTA_sec_BIP_NEFS_complex, no gene assigned.
- 8 Ubiquitin for Transfer [cytoplasm] + KLMA_60505_misf_G5 [endoplasmic reticulum] → 8 Ubiquitin [cytoplasm] + KLMA 60505 misf G6 [cytoplasm]. KLMA_60505_Survaliancecplx formation of misfoled protein_Yos9p_Hrd1p_Hrd3p, no gene assigned.
- H2O [cytoplasm] + KLMA 70031 translocate 3 [cytoplasm] → KLMA_70031 [endoplasmic reticulum] + KLMA_70031_sp [endoplasmic reticulum]. KLMA_70031 Signal peptidase, no gene assigned.
- KLMA_70031_sp [endoplasmic reticulum] → KLMA 70031 sp [cytoplasm]. KLMA_70031_export sp to cytosol, no gene assigned.
- 8 Ubiquitin for Transfer [cytoplasm] + KLMA_70031_misf_G5 [endoplasmic reticulum] → 8 Ubiquitin [cytoplasm] + KLMA 70031 misf G6 [cytoplasm]. KLMA_70031_Survaliancecplx formation of misfoled protein_Yos9p_Hrd1p_Hrd3p, no gene assigned.
- KLMA 70031 mature[Golgi] [Golgi] → KLMA_70031_folding[Golgi membrane] [Golgi membrane]. KLMA 70031 mature transportFromGolgiToOthercompartment, no gene assigned.
- H2O [cytoplasm] + KLMA 70049 translocate 3 [cytoplasm] → KLMA_70049 [endoplasmic reticulum] + KLMA_70049_sp [endoplasmic reticulum]. KLMA_70049 Signal peptidase, no gene assigned.
- Glucose(3)Mannose(9)GlucoseNAc(2)-PP-dolichol [endoplasmic reticulum] + KLMA_70049 [endoplasmic reticulum] → dolichyl phosphate[endoplasmic reticulum] + KLMA_70049_G3M9 [endoplasmic reticulum]. KLMA_70049_ERNG_NG_OSTC_complex ER N-glycosylation, no gene assigned.
- KLMA_70049_sp [endoplasmic reticulum] → KLMA 70049 sp [cytoplasm]. KLMA_70049_export sp to cytosol, no gene assigned.
- 8 Ubiquitin for Transfer [cytoplasm] + KLMA_70049_M9_misf_G5 [endoplasmic reticulum] → 8 Ubiquitin [cytoplasm] + KLMA 70049 M9 misf G6 [cytoplasm]. KLMA 70049 M9 ERADM sec Sbh1p Sss1p Ssh1p Cdc48p Ubx2p Ufd1p Npl4p complex, no gene assigned.
- KLMA 70049 M9 misf G6 [cytoplasm] → 2 N-acetyl-alpha-D-glucosamine 1-phosphate [cytoplasm] + 7 D-mannose [endoplasmic reticulum] + KLMA 70049 misfolding [cytoplasm]. KLMA 70049 M9 ERAD sec Dsk2p Rad23p Png1p Uba1p complex, no gene assigned.
- 2 H2O [cytoplasm] + 2 GTP [cytoplasm] + KLMA 70049 M8 GNG G4 mature[Golgi] [Golgi] → 2 H+ [cytoplasm] + 2 phosphate [cytoplasm] + 2 GDP [cytoplasm] + KLMA 70049 M8 GNG G4 mature COPI G1 [cytoplasm]. KLMA 70049 M8 GNG G4 mature GLER COPI formation Arf1p Gea1p Gea2p Rer1p Erd2p Cop1p Sec26p Sec27p Sec21p Ret2p Sec28p Ret3p, no gene assigned.
- KLMA 70049 M8 GNG G4 mature COPI G1 [cytoplasm] → KLMA_70049_mature [endoplasmic reticulum]. KLMA 70049 M8 GNG G4 mature GLER COPI uncoating and fission Rer1p Ret2p Cop1p Sec27p Sec21p Bet1p, no gene assigned.
- KLMA_70049_mature [endoplasmic reticulum] → KLMA_70049_folding [endoplasmic reticulum membrane]. KLMA_70049_M8_GNG_G4_mature_GLER3_final demand, no gene assigned.
- KLMA 70054 peptide [cytoplasm] → KLMA 70054 peptide [vacuole]. Importing KLMA_70054 into v, no gene assigned.
- KLMA 70054 subunit [vacuole] → KLMA 70054 subunit [cytoplasm]. export KLMA_70054 subunit from v, no gene assigned.
- H2O [cytoplasm] + KLMA 70091 translocate 3 [cytoplasm] → KLMA_70091 [endoplasmic reticulum] + KLMA_70091_sp [endoplasmic reticulum]. KLMA_70091 Signal peptidase, no gene assigned.
- KLMA_70091_sp [endoplasmic reticulum] → KLMA 70091 sp [cytoplasm]. KLMA_70091_export sp to cytosol, no gene assigned.
- 8 Ubiquitin for Transfer [cytoplasm] + KLMA_70091_misf_G5 [endoplasmic reticulum] → 8 Ubiquitin [cytoplasm] + KLMA 70091 misf G6 [cytoplasm]. KLMA_70091_ERADM_sec_Sbh1p_Sss1p_Ssh1p_Cdc48p_Ubx2p_Ufd1p_Npl4p_complex, no gene assigned.
- 2 H2O [cytoplasm] + 2 GTP [cytoplasm] + KLMA 70091 mature[Golgi] [Golgi] → 2 H+ [cytoplasm] + 2 phosphate [cytoplasm] + 2 GDP [cytoplasm] + KLMA 70091 mature COPI G1 [cytoplasm]. KLMA 70091 mature GLER COPI formation Arf1p Gea1p Gea2p Rer1p Erd2p Cop1p Sec26p Sec27p Sec21p Ret2p Sec28p Ret3p, no gene assigned.
- KLMA 70091 mature COPI G1 [cytoplasm] → KLMA_70091_mature [endoplasmic reticulum]. KLMA 70091 mature GLER COPI uncoating and fission Rer1p Ret2p Cop1p Sec27p Sec21p Bet1p, no gene assigned.
- KLMA_70091_mature [endoplasmic reticulum] → KLMA_70091_folding [endoplasmic reticulum membrane]. KLMA_70091_mature_GLER3_final demand, no gene assigned.
- 7 ATP [cytoplasm] + 7 H2O [cytoplasm] + KLMA 70106 translocate 3 [cytoplasm] → 7 H+ [cytoplasm] + 7 ADP [cytoplasm] + 7 phosphate [cytoplasm] + KLMA_70106 [endoplasmic reticulum]. KLMA_70106_Post_translation_PSTA_sec_BIP_NEFS_complex, no gene assigned.
- 8 Ubiquitin for Transfer [cytoplasm] + KLMA_70106_misf_G5 [endoplasmic reticulum] → 8 Ubiquitin [cytoplasm] + KLMA 70106 misf G6 [cytoplasm]. KLMA_70106_Survaliancecplx formation of misfoled protein_Yos9p_Hrd1p_Hrd3p, no gene assigned.
- H2O [cytoplasm] + GTP [cytoplasm] + KLMA 70106 mature[Golgi] [Golgi] → H+ [cytoplasm] + phosphate [cytoplasm] + GDP [cytoplasm] + KLMA_70106_folding [cell envelope]. KLMA 70106 mature LDSV Arf1p Sec3p Sec5p Sec6p Sec8p Sec10p Sec15p Exo70p Exo84p Sec4p Chc1p Clc1p, no gene assigned.
- H2O [cytoplasm] + KLMA 70117 translocate 3 [cytoplasm] → KLMA_70117 [endoplasmic reticulum] + KLMA_70117_sp [endoplasmic reticulum]. KLMA_70117 Signal peptidase, no gene assigned.
- KLMA_70117_sp [endoplasmic reticulum] → KLMA 70117 sp [cytoplasm]. KLMA_70117_export sp to cytosol, no gene assigned.
- 8 Ubiquitin for Transfer [cytoplasm] + KLMA_70117_DSB_misf_G5 [endoplasmic reticulum] → 8 Ubiquitin [cytoplasm] + KLMA 70117 DSB misf G6 [cytoplasm]. KLMA 70117 DSB ERADM sec Sbh1p Sss1p Ssh1p Cdc48p Ubx2p Ufd1p Npl4p complex, no gene assigned.
- 2 H2O [cytoplasm] + 2 GTP [cytoplasm] + KLMA 70117 DSB mature[Golgi] [Golgi] → 2 H+ [cytoplasm] + 2 phosphate [cytoplasm] + 2 GDP [cytoplasm] + KLMA 70117 DSB mature COPI G1 [cytoplasm]. KLMA 70117 DSB mature GLER COPI formation Arf1p Gea1p Gea2p Rer1p Erd2p Cop1p Sec26p Sec27p Sec21p Ret2p Sec28p Ret3p, no gene assigned.
- KLMA 70117 DSB mature COPI G1 [cytoplasm] → KLMA_70117_mature [endoplasmic reticulum]. KLMA 70117 DSB mature GLER COPI uncoating and fission Rer1p Ret2p Cop1p Sec27p Sec21p Bet1p, no gene assigned.